One subsystem of AGORA2 Escherichia coli O111 H8 str CVM9570, a genome-scale metabolic model of Escherichia coli O111 H8 str CVM9570, version 2.01: 21 reactions and 26 genes.

1. Aminoacetone:Oxygen Oxidoreductase (Deaminating) (Flavin-Containing), EC 1.4.3.21, 1.4.3.4, 1.4.3.6
   ammonioacetone + Water + O2 => Hydrogen peroxide + methylglyoxal + Ammonium  (cytosol)
   Genes: BD98_RS26840

2. aspartate kinase, irreversible
   L-aspartate + ATP => 4-Phospho-L-aspartate + ADP  (cytosol)
   Genes: 1165945.3.1950.peg or 1165945.3.3301.peg or 1165945.3.3603.peg

3. aspartate-semialdehyde dehydrogenase, EC 1.2.1.11
   L-Aspartate 4-semialdehyde + Nicotinamide adenine dinucleotide phosphate + hydrogenphosphate <=> 4-Phospho-L-aspartate + proton + Nicotinamide adenine dinucleotide phosphate - reduced  (cytosol)
   Genes: 1165945.3.1338_2.peg or 1165945.3.1705_2.peg

4. choline dehydrogenase, EC 1.1.1.-, 1.1.1.1
   Choline + Nicotinamide adenine dinucleotide => betaine aldehyde + proton + Nicotinamide adenine dinucleotide - reduced  (cytosol)
   Genes: BD98_RS04115

5. betaine-aldehyde dehydrogenase, EC 1.2.1.8
   betaine aldehyde + Water + Nicotinamide adenine dinucleotide => glycine betaine + 2 proton + Nicotinamide adenine dinucleotide - reduced  (cytosol)
   Genes: BD98_RS04120

6. betaine-aldehyde dehydrogenase, EC 1.2.1.8
   betaine aldehyde + Water + Nicotinamide adenine dinucleotide phosphate => glycine betaine + 2 proton + Nicotinamide adenine dinucleotide phosphate - reduced  (cytosol)
   Genes: BD98_RS04120

7. homoserine dehydrogenase (NADH), EC 1.1.1.3
   L-homoserine + Nicotinamide adenine dinucleotide <=> L-Aspartate 4-semialdehyde + proton + Nicotinamide adenine dinucleotide - reduced  (cytosol)
   Genes: 1165945.3.3301_1.peg or 1165945.3.3603_1.peg

8. homoserine dehydrogenase (NADPH), EC 1.1.1.3
   L-homoserine + Nicotinamide adenine dinucleotide phosphate <=> L-Aspartate 4-semialdehyde + proton + Nicotinamide adenine dinucleotide phosphate - reduced  (cytosol)
   Genes: 1165945.3.3301.peg or 1165945.3.3603.peg

9. homoserine kinase, EC 2.7.1.39
   ATP + L-homoserine => ADP + proton + O-phosphonato-L-homoserine(2-)  (cytosol)
   Genes: 1165945.3.3602_6.peg

10. Threonine Synthase, EC 4.2.3.1
   Water + O-phosphonato-L-homoserine(2-) => hydrogenphosphate + L-threonine  (cytosol)
   Genes: 1165945.3.3601.peg

11. Threonine aldolase
   L-threonine => Acetaldehyde + Glycine  (cytosol)
   Genes: 1165945.3.4618.peg

12. glycine-cleavage complex, EC 1.4.4.2
   Glycine + proton + Lipoylprotein => S-Aminomethyldihydrolipoylprotein + Carbon dioxide  (cytosol)
   Genes: BD98_RS00695

13. glycine cleavage complex, EC 2.1.2.10
   S-Aminomethyldihydrolipoylprotein + 5,6,7,8-Tetrahydrofolate => Dihydrolipolprotein + 5,10-Methylenetetrahydrofolate + Ammonium  (cytosol)
   Genes: BD98_RS00700 and BD98_RS00705

14. glycine-cleavage complex, EC 1.8.1.4
   Dihydrolipolprotein + Nicotinamide adenine dinucleotide => proton + Lipoylprotein + Nicotinamide adenine dinucleotide - reduced  (cytosol)
   Genes: BD98_RS26250 or (BD98_RS00700 and BD98_RS00695) or (unknown gene and BD98_RS00700 and unknown gene)

15. Glycine Hydroxymethyltransferase, Reversible, EC 2.1.2.1
   L-serine + 5,6,7,8-Tetrahydrofolate <=> Glycine + Water + 5,10-Methylenetetrahydrofolate  (cytosol)
   Genes: 1165945.3.2308.peg

16. glycine C-acetyltransferase, EC 2.3.1.29
   Acetyl-CoA + Glycine <=> L-2-amino-3-oxobutanoic acid + Coenzyme A  (cytosol)
   Genes: 1165945.3.3330_4.peg or 1165945.3.4346_5.peg

17. L-threonine dehydrogenase, EC 1.1.1.103
   Nicotinamide adenine dinucleotide + L-threonine => L-2-amino-3-oxobutanoic acid + proton + Nicotinamide adenine dinucleotide - reduced  (cytosol)
   Genes: 1165945.3.3329.peg

18. L-Threonine Deaminase, EC 4.3.1.19
   L-threonine => 2-Oxobutanoate + Ammonium  (cytosol)
   Genes: 1165945.3.2142_3.peg or 1165945.3.5404_2.peg

19. 3-Phospho-D-glycerateNAD+ 2-oxidoreductase, EC 1.1.1.95
   3-Phospho-D-glycerate + Nicotinamide adenine dinucleotide <=> 3-phosphonatooxypyruvate(3-) + proton + Nicotinamide adenine dinucleotide - reduced  (cytosol)
   Genes: 1165945.3.33.peg

20. Phosphoserine Transaminase, EC 2.6.1.52
   3-phosphonatooxypyruvate(3-) + L-glutamate => 2-Oxoglutarate + O-Phospho-L-serine  (cytosol)
   Genes: 1165945.3.2925_2.peg

21. Phosphoserine Phosphatase (L-Serine), EC 3.1.3.3
   Water + O-Phospho-L-serine => hydrogenphosphate + L-serine  (cytosol)
   Genes: 1165945.3.3620_4.peg

Subsystem: Glycine, serine, alanine, and threonine metabolism